Cardiolipin Biosynthesis CL(14:0/15:0/15:0/i-18:0) (SMP0627183)

Organism: Rattus norvegicus
Category: Metabolite Pathway / Metabolic
Propagated by homology from SMP0199355

Summary
Cardiolipin (CL) is an important component of the inner mitochondrial membrane where it constitutes about 20% of the total lipid composition. It is essential for the optimal function of numerous enzymes that are involved in mitochondrial energy metabolism (Wikipedia). Cardiolipin biosynthesis occurs mainly in the mitochondria, but there also exists an alternative synthesis route for CDP-diacylglycerol that takes place in the endoplasmic reticulum. This second route may supplement this pathway. All membrane-localized enzymes are coloured dark green in the image. First, dihydroxyacetone phosphate (or glycerone phosphate) from glycolysis is used by the cytosolic enzyme glycerol-3-phosphate dehydrogenase [NAD(+)] to synthesize sn-glycerol 3-phosphate. Second, the mitochondrial outer membrane enzyme glycerol-3-phosphate acyltransferase esterifies an acyl-group to the sn-1 position of sn-glycerol 3-phosphate to form 1-acyl-sn-glycerol 3-phosphate (lysophosphatidic acid or LPA). Third, the enzyme 1-acyl-sn-glycerol-3-phosphate acyltransferase converts LPA into phosphatidic acid (PA or 1,2-diacyl-sn-glycerol 3-phosphate) by esterifying an acyl-group to the sn-2 position of the glycerol backbone. PA is then transferred to the inner mitochondrial membrane to continue cardiolipin synthesis. Fourth, magnesium-dependent phosphatidate cytidylyltransferase catalyzes the conversion of PA into CDP-diacylglycerol. Fifth, CDP-diacylglycerol--glycerol-3-phosphate 3-phosphatidyltransferase synthesizes phosphatidylglycerophosphate (PGP). Sixth, phosphatidylglycerophosphatase and protein-tyrosine phosphatase dephosphorylates PGP to form phosphatidylglycerol (PG). Last, cardiolipin synthase catalyzes the synthesis of cardiolipin by transferring a phosphatidyl group from a second CDP-diacylglycerol to PG. It requires a divalent metal cation cofactor.

References
PMID 15057822, PMID 22673903, PMID 15489334, PMID 15632090